One subsystem of Model Exported from COBRA Toolbox (emilpaulitz/PCM), a genome-scale metabolic model of an organism or community that the file does not name: 6 reactions and 1 gene.

1. L-Leucine:2-oxoglutarate aminotransferase, EC 2.6.1.42
   alpha-Ketoglutarate, 2-Oxoglutarate + L-Leucine + 0.086095 prot_G00875 → Glutamate + 4-Methyl-2-oxopentanoate  (chloroplast)
   Genes: ATYo_0_3G44970

2. L-Leucine:2-oxoglutarate aminotransferase (reversible), EC 2.6.1.42
   Glutamate + 4-Methyl-2-oxopentanoate + 0.148821 prot_G00875 → alpha-Ketoglutarate, 2-Oxoglutarate + L-Leucine  (chloroplast)
   Genes: ATYo_0_3G44970

3. L-Valine:2-oxoglutarate aminotransferase, EC 2.6.1.42
   alpha-Ketoglutarate, 2-Oxoglutarate + L-Valine + 0.0846951 prot_G00875 → Glutamate + 3-Methyl-2-oxobutanoate  (chloroplast)
   Genes: ATYo_0_3G44970

4. L-Valine:2-oxoglutarate aminotransferase (reversible), EC 2.6.1.42
   Glutamate + 3-Methyl-2-oxobutanoate + 0.0598707 prot_G00875 → alpha-Ketoglutarate, 2-Oxoglutarate + L-Valine  (chloroplast)
   Genes: ATYo_0_3G44970

5. L-Isoleucine:2-oxoglutarate aminotransferase, EC 2.6.1.42
   alpha-Ketoglutarate, 2-Oxoglutarate + H+, proton + L-Isoleucine + 0.0598707 prot_G00875 → Glutamate + (S)-3-Methyl-2-oxopentanoic acid  (chloroplast)
   Genes: ATYo_0_3G44970

6. L-Isoleucine:2-oxoglutarate aminotransferase (reversible), EC 2.6.1.42
   Glutamate + (S)-3-Methyl-2-oxopentanoic acid + 0.0598707 prot_G00875 → alpha-Ketoglutarate, 2-Oxoglutarate + H+, proton + L-Isoleucine  (chloroplast)
   Genes: ATYo_0_3G44970

Subsystem: Valine, leucine and isoleucine degradation